Vancomycin resistance - Cutibacterium acnes HL096PA1
KEGG pathway pach01502
Organism: Cutibacterium acnes HL096PA1 (Prokaryotes > Bacteria > Actinomycetota > Cutibacterium)
The steps and any description are KEGG's general ones. This genome's genes are matched to them by orthology.
Class: Human Diseases > Drug resistance: antimicrobial

Vancomycin (VCM) is a glycopeptide antibiotic agent that inhibits the synthesis of peptidolgycan in the production of bacterial cell walls. It is active in most Gram-positive bacteria and acts by binding to the D-Ala-D-Ala C-terminus of pentapeptide, thus blocking the addition of subunits to the peptidoglycan backbone. The resistance to VCM was first described among enterococci in the late 1980s in Europe. Subsequently, vancomycin-resistant enteococci (VRE) have been observed in many countries. The genes encoding resistance are carried on plasmids that can tranfer themselves from cell to cell and on tranponsons that can jump from plamids to the chromosome. Up to now, at least six resistance operon types are characterized, namely VanA, VanB, VanC, VanD, VanE and VanG. The VanA and VanB operons are detected on plasmids or in the chromosome, whereas the rest are found in the chromosome. In addition, Streptomyces, which is non-pathogenic, non-glycopeptide-producing actinomycete, also shows high-level resistance to VCM. In Streptomyces, novel genes (vanK and vanJ) are characterized with no counterparts found in the resistance clusters of pathogenic bacteria. The expression of vancomycin resistance pathway is induced by the VanS-VanR two component system, and D-Ala-D-Lac or D-Ala-D-Ser dipsipeptides are formed in place of D-Ala-D-Ala dipeptide. Thus, VCM cannot bind to pentadepsipeptide[D-Lac] or pentadepsipeptide[D-Ser]. The D-Ala-D-Lac variation shows high levels of resistance to VCM, especially in VanA type, wheras the D-Ala-D-Ser variation shows low levels of resistance. The modified pepidoglycan can interact with cross-linking enzymes (PBPs), thus cell wall is successfully formed.

## Genes
* PAGK_0821: D-alanine--D-alanine ligase [K01921; EC 6.3.2.4]
* PAGK_2246: D-alanine--D-alanine ligase B [K01921; EC 6.3.2.4]
* PAGK_2194: alanine racemase 1 [K01775; EC 5.1.1.1]
* PAGK_1374: UDP-N-acetylmuramyl pentapeptide synthase [K01929; EC 6.3.2.10]
* PAGK_1373: phospho-N-acetylmuramoyl-pentapeptide-transferase [K01000; EC 2.7.8.13]
* PAGK_1370: N-acetylglucosaminyl transferase [K02563; EC 2.4.1.227]
